# De Novo Triacylglycerol Biosynthesis TG(18:3(6Z,9Z,12Z)/18:4(6Z,9Z,12Z,15Z)/22:5(7Z,10Z,13Z,16Z,19Z)) (SMP0075664, PW076680)

Organism: Bos taurus
Category: Metabolic
Propagated by homology from PW025550

## Summary
A triglyceride (TG, triacylglycerol, TAG, or triacylglyceride) is an ester derived from glycerol and three fatty acids. Triglycerides are the main constituents of body fat in humans and other animals, as well as vegetable fat. They are also present in the blood to enable the bidirectional transference of adipose fat and blood glucose from the liver, and are a major component of human skin oils (Wikipedia). De novo biosynthesis of triglycerides is also known as the phosphatidic acid pathway, and it is mainly associated with the liver and adipose tissue. All membrane-localized enzymes are coloured dark green in the image. First, dihydroxyacetone phosphate (or glycerone phosphate) from glycolysis is used by the cytosolic enzyme glycerol-3-phosphate dehydrogenase [NAD(+)] to synthesize sn-glycerol 3-phosphate. Second, the mitochondrial outer membrane enzyme glycerol-3-phosphate acyltransferase esterifies an acyl-group to the sn-1 position of sn-glycerol 3-phosphate to form 1-acyl-sn-glycerol 3-phosphate (lysophosphatidic acid or LPA). The next three steps are localized to the endoplasmic reticulum membrane. The enzyme 1-acyl-sn-glycerol-3-phosphate acyltransferase converts LPA into phosphatidic acid (1,2-diacyl-sn-glycerol 3-phosphate) by esterifying an acyl-group to the sn-2 position of the glycerol backbone. Next, magnesium-dependent phosphatidate phosphatase catalyzes the conversion of phosphatidic acid into diacylglycerol. Last, the enzyme diacylglycerol O-acyltransferase synthesizes triacylglycerol from diacylglycerol and a fatty acyl-CoA.

## Proteins
Glycerol-3-phosphate dehydrogenase [NAD(+)], cytoplasmic (GPD1, Q5EA88); Dihydroxyacetone phosphate acyltransferase (GNPAT, A4IF87); Lipin 1 (LPIN1, E1BPE8); Diacylglycerol O-acyltransferase 1 (DGAT1, Q8MK44); 1-acyl-sn-glycerol-3-phosphate acyltransferase alpha (AGPAT1, Q95JH2)

## Metabolites
Clupanodonoyl-CoA; Coenzyme A; DG(18:3(6Z,9Z,12Z)/18:4(6Z,9Z,12Z,15Z)/0:0); Dihydroxyacetone phosphate; Glycerol 3-phosphate; Hydrogen Ion; LPA(18:3(6Z,9Z,12Z)/0:0); NAD; NADH; PA(18:3(6Z,9Z,12Z)/18:4(6Z,9Z,12Z,15Z)); Phosphate; Stearidonoyl-CoA; TG(18:3(6Z,9Z,12Z)/18:4(6Z,9Z,12Z,15Z)/22:5(7Z,10Z,13Z,16Z,19Z)); Water; gamma-Linolenoyl-CoA

## Steps
1. NADH + Dihydroxyacetone phosphate + Hydrogen Ion => NAD + Glycerol 3-phosphate; catalyst: Glycerol-3-phosphate dehydrogenase [NAD(+)], cytoplasmic (GPD1)
2. gamma-Linolenoyl-CoA + Glycerol 3-phosphate => Coenzyme A + LPA(18:3(6Z,9Z,12Z)/0:0); catalyst: Dihydroxyacetone phosphate acyltransferase (GNPAT)
3. Transport: LPA(18:3(6Z,9Z,12Z)/0:0) [Mitochondrial Outer Membrane] => LPA(18:3(6Z,9Z,12Z)/0:0) [Endoplasmic Reticulum Membrane]
4. LPA(18:3(6Z,9Z,12Z)/0:0) + Stearidonoyl-CoA => Coenzyme A + PA(18:3(6Z,9Z,12Z)/18:4(6Z,9Z,12Z,15Z)); catalyst: 1-acyl-sn-glycerol-3-phosphate acyltransferase alpha (AGPAT1)
5. Water + PA(18:3(6Z,9Z,12Z)/18:4(6Z,9Z,12Z,15Z)) => DG(18:3(6Z,9Z,12Z)/18:4(6Z,9Z,12Z,15Z)/0:0) + Phosphate; catalyst: Lipin 1 (LPIN1)
6. Clupanodonoyl-CoA + DG(18:3(6Z,9Z,12Z)/18:4(6Z,9Z,12Z,15Z)/0:0) => Coenzyme A + TG(18:3(6Z,9Z,12Z)/18:4(6Z,9Z,12Z,15Z)/22:5(7Z,10Z,13Z,16Z,19Z)); catalyst: Diacylglycerol O-acyltransferase 1 (DGAT1)

## Linked pathways
Glycolysis via Dihydroxyacetone phosphate